Cholesterol biosynthesis 2 in Homo sapiens
Subsystem of ecModel_batch (SysBioChalmers/EnzymeConstrained_humanModels), a genome-scale metabolic model of Homo sapiens. It holds 4 reactions and 3 genes.

1. (No1)
   5alpha-cholesta-7,24-dien-3beta-ol [cytosol] + H+ [cytosol] + NADPH [cytosol] + 0.0016244 prot_Q15392 [extracellular] => lathosterol [cytosol] + NADP+ [cytosol]
   Genes: DHCR24

2. (No1)
   H+ [cytosol] + lathosterol [cytosol] + NADH [cytosol] + O2 [cytosol] + 0.00079365 prot_O75845 [extracellular] => 2 H2O [cytosol] + NAD+ [cytosol] + provitamin D3 [cytosol]
   Genes: SC5D

3. (No1)
   H+ [cytosol] + NADPH [cytosol] + provitamin D3 [cytosol] + 0.50547 prot_Q9UBM7 [extracellular] => cholesterol [cytosol] + NADP+ [cytosol]
   Genes: DHCR7

4. (No1)
   H+ [cytosol] + lathosterol [cytosol] + NADPH [cytosol] + O2 [cytosol] + 0.00079365 prot_O75845 [extracellular] => 2 H2O [cytosol] + NADP+ [cytosol] + provitamin D3 [cytosol]
   Genes: SC5D

Genes: DHCR24, SC5D, DHCR7